One subsystem of eiAC560 (shakyawar/SupplMaterial_PhD), a genome-scale metabolic model of Leishmania major strain Friedlin: 25 reactions and 20 genes.
The model file names no subsystems; reactions are grouped by the subsystem or pathway that their identifiers have in BiGG, VMH, KEGG or MetaCyc, so a group may be only a fragment of its pathway.

1. Phosphatidylserine decarboxylase (L. major), EC 4.1.1.65
   H + 0.01 phosphatidylserine L major → CO2 + 0.01 hosphatidylethanolamine  (mitochondrion)
   Genes: LmjF35.4590

2. Acyl-CoA:glycerone-phosphate O-acyltransferase, EC 2.3.1.42
   0.03 Tetradecanoyl CoA n C140CoA + 0.08 gamma Linoyl CoA n C1836 9 12CoA + 0.33 Oleoyl CoA n C1819CoA + Dihydroxyacetone phosphate + 0.1 Stearyl CoA n C180CoA + 0.29 linoleoyl CoA n C1829 12CoA + 0.08 alpha Linoyl CoA n C1839 12 15CoA + 0.09 Palmitoyl CoA n C160CoA → 0.01 Glycerone phosphate L major + CoA  (glycosome)
   Genes: LmjF34.1090

3. Ethanolamine-phosphate cytidylyltransferase, EC 2.7.7.14
   CTP + H + Ethanolamine phosphate → Diphosphate + CDPethanolamine  (mitochondrion)
   Genes: LmjF32.0890

4. Ethanolaminephosphotransferase (L. major), EC 2.7.8.1
   0.01 1 2 Diacylglycerol L major + CDPethanolamine → CMP + H + 0.01 hosphatidylethanolamine  (mitochondrion)
   Genes: LmjF36.5900

5. Glycerophosphodiester phosphodiesterase (Glycerophosphoethanolamine), EC 3.1.4.46
   sn Glycero 3 phosphoethanolamine + H2O → sn Glycerol 3 phosphate + Ethanolamine + H  (cytoplasm)
   Genes: LmjF28.2100 or LmjF36.5960

6. Ethanolamine kinase, EC 2.7.1.82
   Ethanolamine + ATP → Ethanolamine phosphate + ADP + H  (cytoplasm)
   Genes: LmjF27.1420

7. Ethanolamine-phosphate cytidylyltransferase, EC 2.7.7.14
   Ethanolamine phosphate + CTP + H → Diphosphate + CDPethanolamine  (cytoplasm)
   Genes: LmjF32.0890

8. Ethanolaminephosphotransferase (L. major), EC 2.7.8.1
   CDPethanolamine + 0.01 1 2 Diacylglycerol L major → CMP + H + 0.01 hosphatidylethanolamine  (cytoplasm)
   Genes: LmjF36.5900

9. Glycerol-3-phosphate acyltransferase (L. major), EC 2.3.1.15
   sn Glycerol 3 phosphate + 0.1 Stearyl CoA n C180CoA + 0.29 linoleoyl CoA n C1829 12CoA + 0.09 Palmitoyl CoA n C160CoA + 0.03 Tetradecanoyl CoA n C140CoA + 0.33 Oleoyl CoA n C1819CoA + 0.08 gamma Linoyl CoA n C1836 9 12CoA + 0.08 alpha Linoyl CoA n C1839 12 15CoA → 0.01 1 Acyl sn glycerol 3 phosphate L major + CoA  (cytoplasm)
   Genes: LmjF34.1090

10. 1-acylglycerol-3-phosphate O-acyltransferase (L. major), EC 2.3.1.51
   0.01 1 Acyl sn glycerol 3 phosphate L major + 0.1 Stearyl CoA n C180CoA + 0.29 linoleoyl CoA n C1829 12CoA + 0.09 Palmitoyl CoA n C160CoA + 0.03 Tetradecanoyl CoA n C140CoA + 0.33 Oleoyl CoA n C1819CoA + 0.08 gamma Linoyl CoA n C1836 9 12CoA + 0.08 alpha Linoyl CoA n C1839 12 15CoA → 0.01 phosphatidate + CoA  (cytoplasm)
   Genes: LmjF32.1960

11. Phosphatidate cytidylyltransferase (L. major), EC 2.7.7.41
   CTP + 0.01 phosphatidate + H → Diphosphate + 0.01 CDP diacylglycerol L major  (cytoplasm)
   Genes: LmjF26.1620

12. Glycerophosphodiester phosphodiesterase (Glycerophosphocholine), EC 3.1.4.46
   sn Glycero 3 phosphocholine + H2O → sn Glycerol 3 phosphate + Choline + H  (cytoplasm)
   Genes: LmjF36.5960 or LmjF28.2100

13. Choline kinase, EC 2.7.1.32
   Choline + ATP → ADP + H + Choline phosphate  (cytoplasm)
   Genes: LmjF35.1470

14. Choline phosphate cytididyltransferase, EC 2.7.7.15
   CTP + H + Choline phosphate → Diphosphate + CDPcholine  (cytoplasm)
   Genes: LmjF18.1330

15. Diacylglycerol kinase (L. major), EC 2.7.1.107
   ATP + 0.01 1 2 Diacylglycerol L major → 0.01 phosphatidate + H + ADP  (mitochondrion)
   Genes: LmjF35.5370 or LmjF16.1290

16. Phosphatidate cytidylyltransferase (L. major), EC 2.7.7.41
   0.01 phosphatidate + CTP + H → 0.01 CDP diacylglycerol L major + Diphosphate  (mitochondrion)
   Genes: LmjF26.1620

17. CDPdiacylglycerol:sn-glycerol-3-phosphate 3-phosphatidyltransferase, EC 2.7.8.5
   0.01 CDP diacylglycerol L major + sn Glycerol 3 phosphate → CMP + H + 0.01 Phosphatidylglycerophosphate L major  (mitochondrion)
   Genes: LmjF07.0200

18. Phosphatidylglycerol phosphate phosphatase A (L. major), mitochondrial, EC 3.1.3.27
   H2O + 0.01 Phosphatidylglycerophosphate L major → Phosphate + 0.01 phosphatidylglycerol L major  (mitochondrion)

19. Cardiolipin synthase (L. major), mitochondrial, EC 2.7.8.5
   0.01 CDP diacylglycerol L major + 0.01 phosphatidylglycerol L major → CMP + 0.01 Cardiolipin L major + H  (mitochondrion)
   Genes: LmjF34.2110

20. Glycerol-3-phosphate acyltransferase (L. major), EC 2.3.1.15
   0.33 Oleoyl CoA n C1819CoA + 0.08 alpha Linoyl CoA n C1839 12 15CoA + 0.08 gamma Linoyl CoA n C1836 9 12CoA + 0.09 Palmitoyl CoA n C160CoA + sn Glycerol 3 phosphate + 0.1 Stearyl CoA n C180CoA + 0.29 linoleoyl CoA n C1829 12CoA + 0.03 Tetradecanoyl CoA n C140CoA → CoA + 0.01 1 Acyl sn glycerol 3 phosphate L major  (mitochondrion)
   Genes: LmjF34.1090

21. 1-acylglycerol-3-phosphate O-acyltransferase (L. major), EC 2.3.1.51
   0.33 Oleoyl CoA n C1819CoA + 0.08 alpha Linoyl CoA n C1839 12 15CoA + 0.08 gamma Linoyl CoA n C1836 9 12CoA + 0.09 Palmitoyl CoA n C160CoA + 0.01 1 Acyl sn glycerol 3 phosphate L major + 0.1 Stearyl CoA n C180CoA + 0.29 linoleoyl CoA n C1829 12CoA + 0.03 Tetradecanoyl CoA n C140CoA → 0.01 phosphatidate + CoA  (mitochondrion)
   Genes: LmjF32.1960

22. Lipase, EC 3.1.1.3
   0.01 Triglyceride L major + H2O → 0.33 octadecenoate n C181 + 0.1 octadecanoate n C180 + 0.03 tetradecanoate C140 + 0.29 octadecdienoate n C182 + 0.08 gamma Linoleic acid + 0.09 hexadecanoate n C160 + 0.08 Alpha linolenic acid 183 + 0.01 1 2 Diacylglycerol L major + H  (cytoplasm)
   Genes: (LmjF31.0830 or LmjF31.0840) or LmjF31.2460

23. Lipase, EC 3.1.1.3
   H2O + 0.01 1 2 Diacylglycerol L major → 0.33 octadecenoate n C181 + 0.1 octadecanoate n C180 + 0.03 tetradecanoate C140 + 0.29 octadecdienoate n C182 + 0.08 gamma Linoleic acid + 0.09 hexadecanoate n C160 + 0.08 Alpha linolenic acid 183 + H + 0.01 monoacylglycerol L major  (cytoplasm)
   Genes: (LmjF31.0830 or LmjF31.0840) or LmjF31.2460

24. Glycerol-ester acylhydrolase (monoacylglycerol lipase), EC 3.1.1.23
   H2O + 0.01 monoacylglycerol L major → 0.33 octadecenoate n C181 + 0.1 octadecanoate n C180 + 0.03 tetradecanoate C140 + 0.29 octadecdienoate n C182 + 0.08 gamma Linoleic acid + 0.09 hexadecanoate n C160 + 0.08 Alpha linolenic acid 183 + H + Glycerol  (cytoplasm)
   Genes: LmjF31.1140

25. Phospholipid:1,2-diacyl-sn-glycerol O-acyltransferase, EC 2.3.1.158
   0.1 Stearyl CoA n C180CoA + 0.29 linoleoyl CoA n C1829 12CoA + 0.09 Palmitoyl CoA n C160CoA + 0.03 Tetradecanoyl CoA n C140CoA + 0.33 Oleoyl CoA n C1819CoA + 0.01 1 2 Diacylglycerol L major + 0.08 gamma Linoyl CoA n C1836 9 12CoA + 0.08 alpha Linoyl CoA n C1839 12 15CoA → 0.01 Triglyceride L major + CoA  (cytoplasm)
   Genes: LmjF09.1040

Subsystem: Glycerophospholipid metabolism